De Novo Triacylglycerol Biosynthesis TG(i-22:0/8:0/12:0) (SMP0148991, PW150660)

Organism: Mus musculus
Category: Metabolite Pathway / Metabolic
Propagated by homology from PW042832

Summary:
A triglyceride (TG, triacylglycerol, TAG, or triacylglyceride) is an ester derived from glycerol and three fatty acids. Triglycerides are the main constituents of body fat in humans and other animals, as well as vegetable fat. They are also present in the blood to enable the bidirectional transference of adipose fat and blood glucose from the liver, and are a major component of human skin oils. (Wikipedia) De novo biosynthesis of triglycerides is also known as the phosphatidic acid pathway, and it is mainly associated with the liver and adipose tissue. All membrane-localized enzymes are coloured dark green in the image. First, dihydroxyacetone phosphate (or glycerone phosphate) from glycolysis is used by the cytosolic enzyme glycerol-3-phosphate dehydrogenase [NAD(+)] to synthesize sn-glycerol 3-phosphate. Second, the mitochondrial outer membrane enzyme glycerol-3-phosphate acyltransferase esterifies an acyl-group to the sn-1 position of sn-glycerol 3-phosphate to form 1-acyl-sn-glycerol 3-phosphate (lysophosphatidic acid or LPA). The next three steps are localized to the endoplasmic reticulum membrane. The enzyme 1-acyl-sn-glycerol-3-phosphate acyltransferase converts LPA into phosphatidic acid (1,2-diacyl-sn-glycerol 3-phosphate) by esterifying an acyl-group to the sn-2 position of the glycerol backbone. Next, magnesium-dependent phosphatidate phosphatase catalyzes the conversion of phosphatidic acid into diacylglycerol. Last, the enzyme diacylglycerol O-acyltransferase synthesizes triacylglycerol from diacylglycerol and a fatty acyl-CoA.

Proteins:
Glycerol-3-phosphate dehydrogenase [NAD(+)], cytoplasmic (Gpd1, P13707)

Metabolites:
Coenzyme A; DG(i-22:0/8:0/0:0); Dihydroxyacetone phosphate; Glycerol 3-phosphate; Hydrogen Ion; Isodocosanoyl-CoA; Lauroyl-CoA; LysoPA(i-22:0/0:0); NAD; NADH; Octanoyl-CoA; PA(i-22:0/8:0); Phosphate; TG(i-22:0/8:0/12:0); Water

Reactions among these elements:
1. Dihydroxyacetone phosphate + NADH => Glycerol 3-phosphate + NAD; enzyme: Glycerol-3-phosphate dehydrogenase [NAD(+)], cytoplasmic (Gpd1)
2. Isodocosanoyl-CoA + Glycerol 3-phosphate => Coenzyme A + LysoPA(i-22:0/0:0); enzyme: Glycerol-3-phosphate acyltransferase (Gpam)
3. LysoPA(i-22:0/0:0) + Octanoyl-CoA => Coenzyme A + PA(i-22:0/8:0); enzyme: 1-Acyl-sn-glycerol-3-phosphate acyltransferase
4. PA(i-22:0/8:0) + Water => DG(i-22:0/8:0/0:0) + Phosphate; enzyme: Phosphatidate phosphatase
5. DG(i-22:0/8:0/0:0) + Lauroyl-CoA => TG(i-22:0/8:0/12:0) + Coenzyme A; enzyme: Diacylglycerol O-acyltransferase

References:
PMID 3027100, PMID 3755721, PMID 3015943, PMID 1721057, PMID 16682971, PMID 16141072, PMID 9299423, PMID 14656967, PMID 15367102, PMID 11792863, PMID 11138012, PMID 9789033